Aromatic Compound degradation in an organism or community that the file does not name
Subsystem of SRR9205864.asm1 (Gibbons-Lab/2021_microbiome_course_data), a genome-scale metabolic model of an organism or community that the file does not name. It holds 7 reactions and 7 genes.
The model file names no subsystems; reactions are grouped by the subsystem or pathway that their identifiers have in BiGG, VMH, KEGG or MetaCyc, so a group may be only a fragment of its pathway.

1. Benzaldehyde dehydrogenase (BZDH), EC 1.2.1.28, 1.2.1.29
   Benzaldehyde + H2O + NAD+ <=> Benzoate + 2 H+ + NADH  (cytosol)
   Genes: k141_333_15
   Rhea 11840, 11841; KEGG R01419, R01486; MetaNetX MNXR96365

2. Benzoate CoA ligase (BCOALIG), EC 6.2.1.25
   ATP + Benzoate + CoA + 4 H+ => AMP + Benzoyl-CoA + Diphosphate  (cytosol)
   Genes: k141_578_4
   Rhea 10132, 10133; KEGG R01422; MetaNetX MNXR96223

3. Benzoylsuccinyl-CoA thiolase (BSCT)
   CoA + 4 H+ + O-Succinylbenzoyl-CoA <=> Benzoyl-CoA + Succinyl-CoA  (cytosol)
   MetaNetX MNXR96324

4. Benzylsuccinate synthase (BZSS), EC 4.1.99.11
   Fumarate + Toluene <=> Benzylsuccinate  (cytosol)
   Genes: k141_2105_171 and k141_2105_172
   Rhea 10416, 10417; KEGG R05598; MetaNetX MNXR96369

5. Phenylitaconyl-CoA hydratase (PICH), EC 4.2.1.-
   H2O + E-Phenylitaconyl-CoA <=> (Hydroxymethylphenyl)succinyl-CoA  (cytosol)
   Genes: k141_2922_281
   KEGG R05599; MetaNetX MNXR102822

6. 2-[hydroxy(phenyl)methyl]-succinyl-CoA dehydrogenase (HMPSCD)
   (Hydroxymethylphenyl)succinyl-CoA + NAD+ <=> H+ + NADH + O-Succinylbenzoyl-CoA  (cytosol)
   Genes: k141_1373_71 and k141_3691_209
   MetaNetX MNXR100668

7. 4-hydroxybenzaldehyde dehydrogenase (VNDH_2), EC 1.2.1.28, 1.2.1.64
   4-Hydroxybenzaldehyde + H2O + NAD+ <=> 4-Hydroxybenzoate + 2 H+ + NADH  (cytosol)
   Genes: k141_333_15
   Rhea 20305, 20306; KEGG R01293; MetaNetX MNXR105209

Genes: k141_578_4, k141_333_15, k141_2105_171, k141_2105_172, k141_1373_71, k141_3691_209, k141_2922_281